# Cardiolipin Biosynthesis CL(14:1(9Z)/16:1(9Z)/18:3(9Z,12Z,15Z)/20:1(11Z)) (SMP0097352, PW098375)

Organism: Drosophila melanogaster
Category: Metabolic

## Steps
1. NADH + Dihydroxyacetone phosphate + Hydrogen Ion => NAD + Glycerol 3-phosphate; catalysed by Glycerol-3-phosphate dehydrogenase [NAD(+)], cytoplasmic (Gpdh)
2. Myristoleoyl-CoA + Glycerol 3-phosphate => Coenzyme A + LPA(14:1(9Z)/0:0); catalysed by BcDNA.GH07066 (mino)
3. LPA(14:1(9Z)/0:0) + Palmitoleyl-CoA => Coenzyme A + PA(14:1(9Z)/16:1(9Z)); catalysed by 1-acyl-sn-glycerol-3-phosphate acyltransferase (Agpat1)
4. Transport: PA(14:1(9Z)/16:1(9Z)) [Mitochondrial Outer Membrane] => PA(14:1(9Z)/16:1(9Z)) [Mitochondrial Inner Membrane]
5. PA(14:1(9Z)/16:1(9Z)) + Cytidine triphosphate => CDP-DG(14:1(9Z)/16:1(9Z)) + Pyrophosphate; catalysed by Phosphatidate cytidylyltransferase (CdsA-RA); EC 2.7.7.41
6. CDP-DG(14:1(9Z)/16:1(9Z)) + Glycerol 3-phosphate => PGP(14:1(9Z)/16:1(9Z)) + Cytidine monophosphate; catalysed by CDP-diacylglycerol--glycerol-3-phosphate 3-phosphatidyltransferase (PL D); EC 2.7.8.5
7. PGP(14:1(9Z)/16:1(9Z)) + Water => PG(14:1(9Z)/16:1(9Z)) + Phosphate; catalysed by Phosphatidylglycerophosphatase and protein-tyrosine phosphatase 1 (PTPMT1)
8. PG(14:1(9Z)/16:1(9Z)) + CDP-DG(18:3(9Z,12Z,15Z)/20:1(11Z)) => Cytidine monophosphate + CL(14:1(9Z)/16:1(9Z)/18:3(9Z,12Z,15Z)/20:1(11Z)); catalysed by Probable cardiolipin synthase (CMP-forming) (CLS)

## Linked pathways
Glycolysis via Dihydroxyacetone phosphate

## Proteins
Phosphatidate cytidylyltransferase (CdsA-RA, B6IDT4); BcDNA.GH07066 (mino, Q9Y137); 1-acyl-sn-glycerol-3-phosphate acyltransferase (Agpat1, Q9VYJ4); Glycerol-3-phosphate dehydrogenase [NAD(+)], cytoplasmic (Gpdh, Q9VML0); CDP-diacylglycerol--glycerol-3-phosphate 3-phosphatidyltransferase (PL D, Q9VE36); Phosphatidylglycerophosphatase and protein-tyrosine phosphatase 1 (PTPMT1, Q9VCI6); Probable cardiolipin synthase (CMP-forming) (CLS, Q9VBN4)

## Metabolites
CDP-DG(14:1(9Z)/16:1(9Z)); CDP-DG(18:3(9Z,12Z,15Z)/20:1(11Z)); CL(14:1(9Z)/16:1(9Z)/18:3(9Z,12Z,15Z)/20:1(11Z)); Coenzyme A; Cytidine monophosphate; Cytidine triphosphate; Dihydroxyacetone phosphate; Glycerol 3-phosphate; Hydrogen Ion; LPA(14:1(9Z)/0:0); Myristoleoyl-CoA; NAD; NADH; PA(14:1(9Z)/16:1(9Z)); PG(14:1(9Z)/16:1(9Z)); PGP(14:1(9Z)/16:1(9Z)); Palmitoleyl-CoA; Phosphate; Pyrophosphate; Water

## Summary
Cardiolipin (CL) is an important component of the inner mitochondrial membrane where it constitutes about 20% of the total lipid composition. It is essential for the optimal function of numerous enzymes that are involved in mitochondrial energy metabolism (Wikipedia). Cardiolipin biosynthesis occurs mainly in the mitochondria, but there also exists an alternative synthesis route for CDP-diacylglycerol that takes place in the endoplasmic reticulum. This second route may supplement this pathway. All membrane-localized enzymes are coloured dark green in the image. First, dihydroxyacetone phosphate (or glycerone phosphate) from glycolysis is used by the cytosolic enzyme glycerol-3-phosphate dehydrogenase [NAD(+)] to synthesize sn-glycerol 3-phosphate. Second, the mitochondrial outer membrane enzyme glycerol-3-phosphate acyltransferase esterifies an acyl-group to the sn-1 position of sn-glycerol 3-phosphate to form 1-acyl-sn-glycerol 3-phosphate (lysophosphatidic acid or LPA). Third, the enzyme 1-acyl-sn-glycerol-3-phosphate acyltransferase converts LPA into phosphatidic acid (PA or 1,2-diacyl-sn-glycerol 3-phosphate) by esterifying an acyl-group to the sn-2 position of the glycerol backbone. PA is then transferred to the inner mitochondrial membrane to continue cardiolipin synthesis. Fourth, magnesium-dependent phosphatidate cytidylyltransferase catalyzes the conversion of PA into CDP-diacylglycerol. Fifth, CDP-diacylglycerol--glycerol-3-phosphate 3-phosphatidyltransferase synthesizes phosphatidylglycerophosphate (PGP). Sixth, phosphatidylglycerophosphatase and protein-tyrosine phosphatase dephosphorylates PGP to form phosphatidylglycerol (PG). Last, cardiolipin synthase catalyzes the synthesis of cardiolipin by transferring a phosphatidyl group from a second CDP-diacylglycerol to PG. It requires a divalent metal cation cofactor.